AGORA2 Clostridioides difficile ATCC 9689: Fructose and mannose metabolism
Organism: Clostridioides difficile ATCC 9689
20 reactions and 39 genes.

1. ATP:D-allose 6-phosphotransferase
   D-Allose + ATP <-> ADP + D-Allose 6-phosphate + H+  (cytosol)
   Genes: WP_009896741.1

2. ATP:erythritol 4-phosphotransferase
   ATP + Erythritol <-> ADP + D-Erythritol 4-phosphate  (cytosol)
   Genes: M018_RS0109695 or glpK

3. D-Fructose 1-Phosphate D-Glyceraldehyde-3-Phosphate-Lyase, EC 4.1.2.13
   D-Fructose 1-phosphate <-> Dihydroxyacetone phosphate + D-Glyceraldehyde  (cytosol)
   Genes: M018_RS0119780 or M018_RS0119250

4. Rhamnulose-1-phosphate aldolase, EC 4.1.2.19
   L-Rhamnulose 1-phosphate <-> Dihydroxyacetone phosphate + (S)-lactaldehyde  (cytosol)
   Genes: M018_RS0119185 or WP_009895452.1

5. Triokinase, EC 2.7.1.28
   ATP + D-Glyceraldehyde -> ADP + Glyceraldehyde 3-phosphate + H+  (cytosol)
   Genes: WP_009898153.1 or M018_RS0103515

6. Fructose-2, 6-Bisphosphate 2-Phosphatase, EC 3.1.3.46
   beta-D-fructofuranose 2,6-bisphosphate(4-) + H2O -> D-Fructose 6-phosphate + phosphate  (cytosol)
   Genes: M018_RS0102405

7. ADP:D-fructose-6-phosphate 1-phosphotransferase
   ADP + D-Fructose 6-phosphate <-> AMP + D-Fructose 1,6-bisphosphate + H+  (cytosol)
   Genes: M018_RS0111905 or WP_009895372.1

8. mannitol-1-phosphate 5-dehydrogenase, EC 1.1.1.17
   D-Mannitol 1-phosphate + NAD+ <-> D-Fructose 6-phosphate + H+ + NADH  (cytosol)
   Genes: (WP_009897524.1 or M018_RS0101315) or (WP_009897524.1 or M018_RS0101315)

9. Mannose-6-Phosphate Isomerase, EC 5.3.1.8
   D-Mannose 6-phosphate <-> D-Fructose 6-phosphate  (cytosol)
   Genes: M018_RS0102165 or manA

10. sorbitol-6-phosphate dehydrogenase, EC 1.1.1.140
   NAD+ + D-Sorbitol 6-phosphate <-> D-Fructose 6-phosphate + H+ + NADH  (cytosol)
   Genes: (M018_RS0101755 or M018_RS0116740) or (M018_RS0116740 or M018_RS0101755)

11. Fucokinase, EC 2.7.1.52
   ATP + L-fucose -> ADP + L-Fucose 1-phosphate + H+  (cytosol)
   Genes: KNZ77_RS15205 or M018_RS0100990 or WP_009897445.1 or WP_009898691.1

12. mannose-1-phosphate guanylyltransferase, EC 2.7.7.13
   GTP + H+ + D-Mannose 1-phosphate -> GDP-alpha-D-mannose(2-) + Diphosphate  (cytosol)
   Genes: KNZ77_RS13740 or KNZ77_RS13740

13. Mannose-1-Phosphate Guanylyltransferase (GDP), EC 2.7.7.22
   GDP + H+ + D-Mannose 1-phosphate -> GDP-alpha-D-mannose(2-) + phosphate  (cytosol)
   Genes: M018_RS0104770 or M018_RS0104770

14. Phosphomannomutase, EC 5.4.2.8
   D-Mannose 1-phosphate <-> D-Mannose 6-phosphate  (cytosol)
   Genes: M018_RS0108960 or M018_RS0104765

15. L-rhamnose isomerase, EC 5.3.1.14
   L-Rhamnose <-> L-Rhamnulose  (cytosol)
   Genes: (WP_009895451.1 or M018_RS0119190) or (WP_009895451.1 or M018_RS0119190)

16. rhamnulokinase, EC 2.7.1.5
   ATP + L-Rhamnulose -> ADP + H+ + L-Rhamnulose 1-phosphate  (cytosol)
   Genes: WP_009895449.1 or M018_RS0119195

17. D-Sorbitol Dehydrogenase (D-Fructose Producing), EC 1.1.1.14, 1.1.1.15
   NAD+ + D-glucitol -> D-Fructose + H+ + NADH  (cytosol)
   Genes: WP_009897503.1

18. Hexokinase (D-Fructose:ATP), EC 2.7.1.1, 2.7.1.4
   ATP + D-Fructose -> ADP + D-Fructose 6-phosphate + H+  (cytosol)
   Genes: M018_RS0106290 or KNZ77_RS08925

19. xylose isomerase, EC 5.3.1.5
   D-glucose <-> D-Fructose  (cytosol)
   Genes: (M018_RS0103645 or xylA) or (M018_RS0118315 or KNZ77_RS16705)

20. salicylaldehyde:NAD+ oxidoreductase
   H2O + NAD+ + Salicylaldehyde <-> 2 H+ + NADH + Salicylic acid, o-Hydroxybenzoic acid  (cytosol)
   Genes: M018_RS0118635 or KNZ77_RS16025

Genes: WP_009896741.1, M018_RS0111905, WP_009895372.1, M018_RS0109695, glpK, M018_RS0119780, M018_RS0119250, M018_RS0102405, KNZ77_RS15205, M018_RS0100990, WP_009897445.1, WP_009898691.1, M018_RS0106290, KNZ77_RS08925, WP_009897524.1, M018_RS0101315, KNZ77_RS13740, M018_RS0104770, M018_RS0102165, manA, M018_RS0108960, M018_RS0104765, WP_009895451.1, M018_RS0119190, WP_009895449.1, M018_RS0119195, M018_RS0119185, WP_009895452.1, WP_009897503.1, M018_RS0101755, M018_RS0116740, M018_RS0118635, KNZ77_RS16025, WP_009898153.1, M018_RS0103515, M018_RS0103645, xylA, M018_RS0118315, KNZ77_RS16705